AGORA 1.03 Bifidobacterium breve HPH0326: Glyoxylate and dicarboxylate metabolism
Organism: Bifidobacterium breve HPH0326
8 reactions and 5 genes.

- Formate + NAD+ -> CO2 + NADH in the cytosol. Formate Dehydrogenase (EC 1.2.1.2), encoded by 6666666.58908.peg.1611.
- glycolaldehyde + H2O + NAD+ -> glycolate + 2 H+ + NADH in the cytosol. Glycolaldehyde Dehydrogenase (EC 1.2.1.21), no gene assigned.
- glycolate + NAD+ <-> glyoxylate + H+ + NADH in the cytosol. Glycolate dehydrogenase (NAD), no gene assigned.
- 2 glyoxylate + H+ -> 2-Hydroxy-3-oxopropanoate + CO2 in the cytosol. glyoxalate carboligase (EC 4.1.1.47), no gene assigned.
- 2-Hydroxy-3-oxopropanoate + H+ + NADH <-> D-glycerate + NAD+ in the cytosol. tartronate semialdehyde reductase (EC 1.1.1, 1.1.1.60), no gene assigned.
- glyoxylate + H2O + NAD+ -> 2 H+ + NADH + oxalate(2-) in the cytosol. Glyoxylate Oxidase, encoded by 6666666.58908.peg.670.
- H+ + (S)-lactaldehyde + NADH <-> (S)-propane-1,2-diol + NAD+ in the cytosol. lacaldehyde reductase (S-propane-1,2-diol forming) (EC 1.1.1.77), encoded by 6666666.58908.peg.999.
- 2-phosphonatoglycolate(3-) + H2O -> glycolate + phosphate in the cytosol. Phosphoglycolate Phosphatase (EC 3.1.3.18), encoded by 6666666.58908.peg.1728 or 6666666.58908.peg.911.